S-Adenosyl-L-Methionine Biosynthesis (SMP0427701)

Organism: Stenotrophomonas maltophilia R551-3
Category: Metabolite Pathway / Metabolic
Propagated by homology from SMP0000857

Description
S-adenosyl-L-methionine biosynthesis(SAM) is synthesized in the cytosol of the cell from L-methionine and ATP. This reaction is catalyzed by methionine adenosyltransferase. L methione is taken up from the environment through a complex reaction coupled transport and then proceeds too synthesize the s adenosylmethionine through a adenosylmethionine synthase. S-adenosylmethionine then interacts with a hydrogen ion through an adenosylmethionine decarboxylase resulting in a carbon dioxide and a S-adenosyl 3-methioninamine. This compound interacts with a putrescine through a spermidine synthase resulting in a spermidine, a hydrogen ion and a S-methyl-5'-thioadenosine. The latter compound is degraded by interacting with a water molecule through a 5' methylthioadenosine nucleosidase resulting in an adenine and a S-methylthioribose which is then release into the environment